Reactions with no subsystem in Yarrowia lipolytica CLIB122 (part 1 of 3)
Subsystem of blankName (JBiaggi/GECKO), a genome-scale metabolic model of Yarrowia lipolytica CLIB122. It holds 1003 reactions and 893 genes.

1. taurcholate via ABC system (1028)
   ATP [cytoplasm] + H2O [cytoplasm] + taurocholic acid [cytoplasm] -> H+_p+1 [cytoplasm] + ADP [cytoplasm] + phosphate [cytoplasm] + taurocholic acid [vacuole] Closed in the default model.

2. 4-amino-5-hydroxymethyl-2-methylpyrimidine synthetase (1603)
   2 H+_p+1 + 5'-phosphoribosyl-5-aminoimidazole + 0.844042 prot_standard -> glycolaldehyde + phosphate + 4-amino-5-hydroxymethyl-2-methylpyrimidine  (cytoplasm)

3. ATP deamination (1722)
   H+_p+1 + ATP + H2O -> ammonium + ITP  (cytoplasm)

4. dATP deamination (1723)
   H+_p+1 + H2O + dATP -> ammonium + dITP  (cytoplasm)

5. ADP deamination (1724)
   H+_p+1 + ADP + H2O -> ammonium + IDP  (cytoplasm)

6. dADP deamination (1725)
   H+_p+1 + H2O + dADP -> ammonium + dIDP  (cytoplasm)

7. L-2-amino-3-oxobutanoate decarboxylation (spontaneous) (1872)
   H+_p+1 + L-2-amino-3-oxobutanoate -> aminoacetone + carbon dioxide  (cytoplasm)

8. thiazole phosphate synthesis (ribose 5-phosphate) (2070)
   H+_p+1 + L-glycine + L-cysteine + O-acetyl-L-homoserine + ribose-5-phosphate + 0.844042 prot_standard -> gamma-aminobutyrate + acetate + 3 H2O + ammonium + pyruvate + 4-methyl-5-(2-phosphonooxyethyl)thiazole + carbon dioxide  (cytoplasm)

9. thiazole phosphate synthesis (xylulose 5-phosphate) (2071)
   H+_p+1 + L-glycine + L-cysteine + O-acetyl-L-homoserine + D-xylulose 5-phosphate + 0.844042 prot_standard -> gamma-aminobutyrate + acetate + 3 H2O + ammonium + pyruvate + 4-methyl-5-(2-phosphonooxyethyl)thiazole + carbon dioxide  (cytoplasm)

10. alcohol dehydrogenase, (acetaldehyde to ethanol) (2115)
   H+_p+1 + NADH + acetaldehyde + 0.00294087 prot_Q6CGT5 -> NAD + ethanol  (cytoplasm)
   Genes: YALI0A16379g

11. L-1-pyrroline-3-hydroxy-5-carboxylate spontaneous conversion to L-4-hydroxyglutamate semialdehyde (1871)
   H2O + H+_p+1 + 1-pyrroline-3-hydroxy-5-carboxylic acid -> L-4-hydroxyglutamic semialdehyde  (mitochondrion)

12. spontaneous 2-amino-3-carboxymuconate-6-semialdehyde to quinolinate (2114)
   2-amino-3-carboxymuconate-6-semialdehyde -> H2O + quinolinate  (cytoplasm)

13. reduced glutathione via ABC system (964)
   ATP [cytoplasm] + H2O [cytoplasm] + glutathione [cytoplasm] -> H+_p+1 [cytoplasm] + ADP [cytoplasm] + phosphate [cytoplasm] + glutathione [vacuole] Closed in the default model.

14. carbohydrate pseudoreaction (xCARBOHYDRATE)
   1.26703 (1-3)-beta-D-glucan + 0.316759 mannan + 0.00921333 trehalose + 1.16625 chitin_H2O(C8H13NO5)n -> 1.34305 carbohydrate  (cytoplasm)

15. biomass pseudoreaction (xBIOMASS)
   24.7143 ATP + protein + lipids + carbohydrate + DNA + RNA + ion + 24.7143 H2O -> 24.7143 H+_p+1 + biomass + 24.7143 ADP + 24.7143 phosphate  (cytoplasm)

16. ion pseudoreaction (xION)
   0.02 sulphate -> ion  (cytoplasm)

17. usage_prot_A0A1D8ND08
   prot_pool -> prot_A0A1D8ND08  (cytoplasm)
   Genes: YALI1D03865g

18. usage_prot_B5FVA8
   prot_pool -> prot_B5FVA8  (cytoplasm)
   Genes: YALI0B01771g

19. usage_prot_B5FVB8
   prot_pool -> prot_B5FVB8  (cytoplasm)
   Genes: YALI0B21527g

20. usage_prot_B5FVG3
   prot_pool -> prot_B5FVG3  (cytoplasm)
   Genes: YALI0E32164g

21. usage_prot_B5FVG6
   prot_pool -> prot_B5FVG6  (cytoplasm)
   Genes: YALI0E32736g

22. usage_prot_B5FVH7
   prot_pool -> prot_B5FVH7  (cytoplasm)
   Genes: YALI0E12628g

23. usage_prot_B5RSK7
   prot_pool -> prot_B5RSK7  (cytoplasm)
   Genes: YALI0F04114g

24. usage_prot_F2Z5Z3
   prot_pool -> prot_F2Z5Z3  (cytoplasm)
   Genes: YALI0A10659g

25. usage_prot_F2Z5Z5
   prot_pool -> prot_F2Z5Z5  (cytoplasm)
   Genes: YALI0B07667g

26. usage_prot_F2Z5Z7
   prot_pool -> prot_F2Z5Z7  (cytoplasm)
   Genes: YALI0B09361g

27. usage_prot_F2Z623
   prot_pool -> prot_F2Z623  (cytoplasm)
   Genes: YALI0B01848g

28. usage_prot_F2Z627
   prot_pool -> prot_F2Z627  (cytoplasm)
   Genes: YALI0E27654g

29. usage_prot_F2Z630
   prot_pool -> prot_F2Z630  (cytoplasm)
   Genes: YALI0C23859g

30. usage_prot_F2Z650
   prot_pool -> prot_F2Z650  (cytoplasm)
   Genes: YALI0E01056g

31. usage_prot_F2Z653
   prot_pool -> prot_F2Z653  (cytoplasm)
   Genes: YALI0A08998g

32. usage_prot_F2Z672
   prot_pool -> prot_F2Z672  (cytoplasm)
   Genes: YALI0B22308g

33. usage_prot_F2Z678
   prot_pool -> prot_F2Z678  (cytoplasm)
   Genes: YALI0E17787g

34. usage_prot_F2Z685
   prot_pool -> prot_F2Z685  (cytoplasm)
   Genes: YALI0A20350g

35. usage_prot_F2Z694
   prot_pool -> prot_F2Z694  (cytoplasm)
   Genes: YALI0D08228g

36. usage_prot_F2Z695
   prot_pool -> prot_F2Z695  (cytoplasm)
   Genes: YALI0F19712g

37. usage_prot_F2Z697
   prot_pool -> prot_F2Z697  (cytoplasm)
   Genes: YALI0C22616g

38. usage_prot_F2Z699
   prot_pool -> prot_F2Z699  (cytoplasm)
   Genes: YALI0F25135g

39. usage_prot_F2Z6C9
   prot_pool -> prot_F2Z6C9  (cytoplasm)
   Genes: YALI0D04422g

40. usage_prot_F2Z6G2
   prot_pool -> prot_F2Z6G2  (cytoplasm)
   Genes: YALI0B11330g

41. usage_prot_F2Z6H3
   prot_pool -> prot_F2Z6H3  (cytoplasm)
   Genes: YALI0B13816g

42. usage_prot_F2Z6I5
   prot_pool -> prot_F2Z6I5  (cytoplasm)
   Genes: YALI0E15378g

43. usage_prot_F2Z6J3
   prot_pool -> prot_F2Z6J3  (cytoplasm)
   Genes: YALI0F01320g

44. usage_prot_F2Z6J4
   prot_pool -> prot_F2Z6J4  (cytoplasm)
   Genes: YALI0A09042g

45. usage_prot_O74932
   prot_pool -> prot_O74932  (cytoplasm)
   Genes: YALI0E14685g

46. usage_prot_O74934
   prot_pool -> prot_O74934  (cytoplasm)
   Genes: YALI0E32835g

47. usage_prot_O74935
   prot_pool -> prot_O74935  (cytoplasm)
   Genes: YALI0F10857g

48. usage_prot_O74936
   prot_pool -> prot_O74936  (cytoplasm)
   Genes: YALI0D24750g

49. usage_prot_P18120
   prot_pool -> prot_P18120  (cytoplasm)
   Genes: YALI0C00407g

50. usage_prot_P29407
   prot_pool -> prot_P29407  (cytoplasm)
   Genes: YALI0D12400g

51. usage_prot_P30614
   prot_pool -> prot_P30614  (cytoplasm)
   Genes: YALI0F09185g

52. usage_prot_P34229
   prot_pool -> prot_P34229  (cytoplasm)
   Genes: YALI0B15059g

53. usage_prot_P38997
   prot_pool -> prot_P38997  (cytoplasm)
   Genes: YALI0B15444g

54. usage_prot_P41555
   prot_pool -> prot_P41555  (cytoplasm)
   Genes: YALI0C16885g

55. usage_prot_P41923
   prot_pool -> prot_P41923  (cytoplasm)
   Genes: YALI0F21527g

56. usage_prot_P41943
   prot_pool -> prot_P41943  (cytoplasm)
   Genes: YALI0C23617g

57. usage_prot_P59680
   prot_pool -> prot_P59680  (cytoplasm)
   Genes: YALI0D16357g

58. usage_prot_Q05493
   prot_pool -> prot_Q05493  (cytoplasm)
   Genes: YALI0E18568g

59. usage_prot_Q12725
   prot_pool -> prot_Q12725  (cytoplasm)
   Genes: YALI0F05390g

60. usage_prot_Q12726
   prot_pool -> prot_Q12726  (cytoplasm)
   Genes: YALI0F31075g

61. usage_prot_Q6BZP5
   prot_pool -> prot_Q6BZP5  (cytoplasm)
   Genes: YALI0F31999g

62. usage_prot_Q6BZQ3
   prot_pool -> prot_Q6BZQ3  (cytoplasm)
   Genes: YALI0F31735g

63. ribonucleotide reductase (975_EXP_2)
   ADP [nucleus] + TRX1 [nucleus] + 0.260271 prot_Q6BZQ3 [cytoplasm] -> H2O [nucleus] + dADP [nucleus] + TRX1-disulphide [nucleus]
   Genes: YALI0F31735g

64. ribonucleotide reductase (977_EXP_2)
   TRX1 [nucleus] + CDP [nucleus] + 0.213388 prot_Q6BZQ3 [cytoplasm] -> H2O [nucleus] + TRX1-disulphide [nucleus] + dCDP [nucleus]
   Genes: YALI0F31735g

65. ribonucleotide reductase (979_EXP_2)
   TRX1 [nucleus] + GDP [nucleus] + 0.383501 prot_Q6BZQ3 [cytoplasm] -> H2O [nucleus] + TRX1-disulphide [nucleus] + dGDP [nucleus]
   Genes: YALI0F31735g

66. usage_prot_Q6BZS4
   prot_pool -> prot_Q6BZS4  (cytoplasm)
   Genes: YALI0F31273g

67. usage_prot_Q6BZT1
   prot_pool -> prot_Q6BZT1  (cytoplasm)
   Genes: YALI0F31119g

68. usage_prot_Q6BZT7
   prot_pool -> prot_Q6BZT7  (cytoplasm)
   Genes: YALI0F30987g

69. usage_prot_Q6BZU4
   prot_pool -> prot_Q6BZU4  (cytoplasm)
   Genes: YALI0F30833g

70. usage_prot_Q6BZU5
   prot_pool -> prot_Q6BZU5  (cytoplasm)
   Genes: YALI0F30811g

71. usage_prot_Q6BZU8
   prot_pool -> prot_Q6BZU8  (cytoplasm)
   Genes: YALI0F30745g

72. usage_prot_Q6BZV1
   prot_pool -> prot_Q6BZV1  (cytoplasm)
   Genes: YALI0F30679g

73. usage_prot_Q6BZV6
   prot_pool -> prot_Q6BZV6  (cytoplasm)
   Genes: YALI0F30569g

74. usage_prot_Q6BZW0
   prot_pool -> prot_Q6BZW0  (cytoplasm)
   Genes: YALI0F30481g

75. usage_prot_Q6BZW6
   prot_pool -> prot_Q6BZW6  (cytoplasm)
   Genes: YALI0F30349g

76. usage_prot_Q6BZX6
   prot_pool -> prot_Q6BZX6  (cytoplasm)
   Genes: YALI0F30129g

77. usage_prot_Q6BZX9
   prot_pool -> prot_Q6BZX9  (cytoplasm)
   Genes: YALI0F30063g

78. usage_prot_Q6BZY1
   prot_pool -> prot_Q6BZY1  (cytoplasm)
   Genes: YALI0F30019g

79. usage_prot_Q6BZY3
   prot_pool -> prot_Q6BZY3  (cytoplasm)
   Genes: YALI0F29975g

80. usage_prot_Q6BZY8
   prot_pool -> prot_Q6BZY8  (cytoplasm)
   Genes: YALI0F29843g

81. usage_prot_Q6BZZ0
   prot_pool -> prot_Q6BZZ0  (cytoplasm)
   Genes: YALI0F29711g

82. usage_prot_Q6BZZ4
   prot_pool -> prot_Q6BZZ4  (cytoplasm)
   Genes: YALI0F29623g

83. usage_prot_Q6BZZ9
   prot_pool -> prot_Q6BZZ9  (cytoplasm)
   Genes: YALI0F29337g

84. usage_prot_Q6C009
   prot_pool -> prot_Q6C009  (cytoplasm)
   Genes: YALI0F28765g

85. usage_prot_Q6C012
   prot_pool -> prot_Q6C012  (cytoplasm)
   Genes: YALI0F28655g

86. usage_prot_Q6C025
   prot_pool -> prot_Q6C025  (cytoplasm)
   Genes: YALI0F28369g

87. usage_prot_Q6C031
   prot_pool -> prot_Q6C031  (cytoplasm)
   Genes: YALI0F28193g

88. usage_prot_Q6C045
   prot_pool -> prot_Q6C045  (cytoplasm)
   Genes: YALI0F27885g

89. usage_prot_Q6C055
   prot_pool -> prot_Q6C055  (cytoplasm)
   Genes: YALI0F27665g

90. usage_prot_Q6C071
   prot_pool -> prot_Q6C071  (cytoplasm)
   Genes: YALI0F27313g

91. usage_prot_Q6C074
   prot_pool -> prot_Q6C074  (cytoplasm)
   Genes: YALI0F27247g

92. usage_prot_Q6C090
   prot_pool -> prot_Q6C090  (cytoplasm)
   Genes: YALI0F26785g

93. lysoPA phosphatase, cytoplasm (3240g)
   1-acyl-sn-glycerol 3-phosphate + H2O + 0.0105005 prot_Q6C090 -> 1-monoglyceride + phosphate  (cytoplasm)
   Genes: YALI0F26785g

94. usage_prot_Q6C097
   prot_pool -> prot_Q6C097  (cytoplasm)
   Genes: YALI0F26609g

95. usage_prot_Q6C098
   prot_pool -> prot_Q6C098  (cytoplasm)
   Genes: YALI0F26587g

96. usage_prot_Q6C0A1
   prot_pool -> prot_Q6C0A1  (cytoplasm)
   Genes: YALI0F26521g

97. usage_prot_Q6C0A4
   prot_pool -> prot_Q6C0A4  (cytoplasm)
   Genes: YALI0F26455g

98. usage_prot_Q6C0A5
   prot_pool -> prot_Q6C0A5  (cytoplasm)
   Genes: YALI0F26433g

99. usage_prot_Q6C0B0
   prot_pool -> prot_Q6C0B0  (cytoplasm)
   Genes: YALI0F26323g

100. usage_prot_Q6C0B4
   prot_pool -> prot_Q6C0B4  (cytoplasm)
   Genes: YALI0F26191g

101. usage_prot_Q6C0B7
   prot_pool -> prot_Q6C0B7  (cytoplasm)
   Genes: YALI0F26125g

102. usage_prot_Q6C0C8
   prot_pool -> prot_Q6C0C8  (cytoplasm)
   Genes: YALI0F25817g

103. usage_prot_Q6C0C9
   prot_pool -> prot_Q6C0C9  (cytoplasm)
   Genes: YALI0F25795g

104. usage_prot_Q6C0D6
   prot_pool -> prot_Q6C0D6  (cytoplasm)
   Genes: YALI0F25641g

105. usage_prot_Q6C0D8
   prot_pool -> prot_Q6C0D8  (cytoplasm)
   Genes: YALI0F25597g

106. usage_prot_Q6C0E0
   prot_pool -> prot_Q6C0E0  (cytoplasm)
   Genes: YALI0F25553g

107. usage_prot_Q6C0G0
   prot_pool -> prot_Q6C0G0  (cytoplasm)
   Genes: YALI0F25047g

108. usage_prot_Q6C0G2
   prot_pool -> prot_Q6C0G2  (cytoplasm)
   Genes: YALI0F25003g

109. usage_prot_Q6C0G5
   prot_pool -> prot_Q6C0G5  (cytoplasm)
   Genes: YALI0F24937g

110. usage_prot_Q6C0G7
   prot_pool -> prot_Q6C0G7  (cytoplasm)
   Genes: YALI0F24893g

111. usage_prot_Q6C0H4
   prot_pool -> prot_Q6C0H4  (cytoplasm)
   Genes: YALI0F24673g

112. usage_prot_Q6C0H5
   prot_pool -> prot_Q6C0H5  (cytoplasm)
   Genes: YALI0F24651g

113. usage_prot_Q6C0I1
   prot_pool -> prot_Q6C0I1  (cytoplasm)
   Genes: YALI0F24475g

114. usage_prot_Q6C0K3
   prot_pool -> prot_Q6C0K3  (cytoplasm)
   Genes: YALI0F23947g

115. usage_prot_Q6C0K5
   prot_pool -> prot_Q6C0K5  (cytoplasm)
   Genes: YALI0F23903g

116. usage_prot_Q6C0K8
   prot_pool -> prot_Q6C0K8  (cytoplasm)
   Genes: YALI0F23837g

117. usage_prot_Q6C0L1
   prot_pool -> prot_Q6C0L1  (cytoplasm)
   Genes: YALI0F23749g

118. usage_prot_Q6C0L2
   prot_pool -> prot_Q6C0L2  (cytoplasm)
   Genes: YALI0F23727g

119. usage_prot_Q6C0L8
   prot_pool -> prot_Q6C0L8  (cytoplasm)
   Genes: YALI0F23573g

120. usage_prot_Q6C0M3
   prot_pool -> prot_Q6C0M3  (cytoplasm)
   Genes: YALI0F23463g

121. usage_prot_Q6C0M4
   prot_pool -> prot_Q6C0M4  (cytoplasm)
   Genes: YALI0F23441g

122. usage_prot_Q6C0N2
   prot_pool -> prot_Q6C0N2  (cytoplasm)
   Genes: YALI0F23243g

123. usage_prot_Q6C0N3
   prot_pool -> prot_Q6C0N3  (cytoplasm)
   Genes: YALI0F23221g

124. usage_prot_Q6C0P5
   prot_pool -> prot_Q6C0P5  (cytoplasm)
   Genes: YALI0F22825g

125. usage_prot_Q6C0P7
   prot_pool -> prot_Q6C0P7  (cytoplasm)
   Genes: YALI0F22781g

126. usage_prot_Q6C0Q5
   prot_pool -> prot_Q6C0Q5  (cytoplasm)
   Genes: YALI0F22605g

127. usage_prot_Q6C0Q9
   prot_pool -> prot_Q6C0Q9  (cytoplasm)
   Genes: YALI0F22517g

128. usage_prot_Q6C0S5
   prot_pool -> prot_Q6C0S5  (cytoplasm)
   Genes: YALI0F22121g

129. usage_prot_Q6C0U0
   prot_pool -> prot_Q6C0U0  (cytoplasm)
   Genes: YALI0F21791g

130. usage_prot_Q6C0W3
   prot_pool -> prot_Q6C0W3  (cytoplasm)
   Genes: YALI0F21219g

131. usage_prot_Q6C0W4
   prot_pool -> prot_Q6C0W4  (cytoplasm)
   Genes: YALI0F21197g

132. usage_prot_Q6C0W8
   prot_pool -> prot_Q6C0W8  (cytoplasm)
   Genes: YALI0F21109g

133. usage_prot_Q6C0X8
   prot_pool -> prot_Q6C0X8  (cytoplasm)
   Genes: YALI0F20900g

134. usage_prot_Q6C0Y3
   prot_pool -> prot_Q6C0Y3  (cytoplasm)
   Genes: YALI0F20790g

135. usage_prot_Q6C0Y7
   prot_pool -> prot_Q6C0Y7  (cytoplasm)
   Genes: YALI0F20702g

136. usage_prot_Q6C0Z3
   prot_pool -> prot_Q6C0Z3  (cytoplasm)
   Genes: YALI0F20570g

137. usage_prot_Q6C0Z6
   prot_pool -> prot_Q6C0Z6  (cytoplasm)
   Genes: YALI0F20504g

138. usage_prot_Q6C104
   prot_pool -> prot_Q6C104  (cytoplasm)
   Genes: YALI0F20328g

139. usage_prot_Q6C105
   prot_pool -> prot_Q6C105  (cytoplasm)
   Genes: YALI0F20306g

140. usage_prot_Q6C107
   prot_pool -> prot_Q6C107  (cytoplasm)
   Genes: YALI0F20262g

141. usage_prot_Q6C109
   prot_pool -> prot_Q6C109  (cytoplasm)
   Genes: YALI0F20218g

142. usage_prot_Q6C122
   prot_pool -> prot_Q6C122  (cytoplasm)
   Genes: YALI0F19866g

143. usage_prot_Q6C137
   prot_pool -> prot_Q6C137  (cytoplasm)
   Genes: YALI0F19536g

144. usage_prot_Q6C138
   prot_pool -> prot_Q6C138  (cytoplasm)
   Genes: YALI0F19514g

145. 1-acyl-sn-gylcerol-3-phosphate acyltransferase (8u_EXP_2)
   acyl-CoA [endoplasmic reticulum membrane] + 1-acyl-sn-glycerol 3-phosphate [endoplasmic reticulum membrane] + 0.48651 prot_Q6C138 [cytoplasm] -> coenzyme A [endoplasmic reticulum membrane] + phosphatidate [endoplasmic reticulum membrane]
   Genes: YALI0F19514g Closed in the default model.

146. usage_prot_Q6C140
   prot_pool -> prot_Q6C140  (cytoplasm)
   Genes: YALI0F19470g

147. usage_prot_Q6C141
   prot_pool -> prot_Q6C141  (cytoplasm)
   Genes: YALI0F19448g

148. usage_prot_Q6C152
   prot_pool -> prot_Q6C152  (cytoplasm)
   Genes: YALI0F19184g

149. usage_prot_Q6C158
   prot_pool -> prot_Q6C158  (cytoplasm)
   Genes: YALI0F19052g

150. DAG kinase (2512g)
   diglyceride [endoplasmic reticulum membrane] + CTP [endoplasmic reticulum membrane] + 0.248545 prot_Q6C158 [cytoplasm] -> CDP [endoplasmic reticulum membrane] + H+_p+1 [endoplasmic reticulum membrane] + phosphatidate [endoplasmic reticulum membrane]
   Genes: YALI0F19052g Closed in the default model.

151. usage_prot_Q6C177
   prot_pool -> prot_Q6C177  (cytoplasm)
   Genes: YALI0F18590g

152. usage_prot_Q6C181
   prot_pool -> prot_Q6C181  (cytoplasm)
   Genes: YALI0F18502g

153. usage_prot_Q6C194
   prot_pool -> prot_Q6C194  (cytoplasm)
   Genes: YALI0F18216g

154. yUMP synthetase (1095_EXP_1)
   uracil + ribose-5-phosphate + 1.59524 prot_Q6C194 -> pseudouridine 5'-phosphate + H2O  (cytoplasm)
   Genes: YALI0F18216g

155. yUMP synthetase (reversible) (1095_REV_EXP_1)
   pseudouridine 5'-phosphate + H2O + 22.6893 prot_Q6C194 -> uracil + ribose-5-phosphate  (cytoplasm)
   Genes: YALI0F18216g

156. yUMP synthetase (1095_EXP_2)
   uracil + ribose-5-phosphate + 0.57225 prot_Q6C7U6 -> pseudouridine 5'-phosphate + H2O  (cytoplasm)
   Genes: YALI0D25234g

157. yUMP synthetase (reversible) (1095_REV_EXP_2)
   pseudouridine 5'-phosphate + H2O + 1.3163 prot_Q6C7U6 -> uracil + ribose-5-phosphate  (cytoplasm)
   Genes: YALI0D25234g

158. yUMP synthetase (1095_EXP_3)
   uracil + ribose-5-phosphate + 1.76906 prot_Q6CC39 -> pseudouridine 5'-phosphate + H2O  (cytoplasm)
   Genes: YALI0C12749g

159. yUMP synthetase (reversible) (1095_REV_EXP_3)
   pseudouridine 5'-phosphate + H2O + 3.58728 prot_Q6CC39 -> uracil + ribose-5-phosphate  (cytoplasm)
   Genes: YALI0C12749g

160. pyrimidine-nucleoside phosphorylase (uracil) (reversible) (2031_REV)
   uracil + alpha-D-ribose 1-phosphate + 0.844042 prot_standard -> uridine + phosphate  (cytoplasm)

161. pyrimidine-nucleoside phosphorylase (uracil) (2031)
   uridine + phosphate + 0.844042 prot_standard -> uracil + alpha-D-ribose 1-phosphate  (cytoplasm)

162. uridine hydrolase (4045)
   uridine + H2O + 0.498125 prot_Q6C307 -> uracil + D-ribose  (cytoplasm)
   Genes: YALI0F03597g

163. usage_prot_Q6C1A0
   prot_pool -> prot_Q6C1A0  (cytoplasm)
   Genes: YALI0F18084g

164. usage_prot_Q6C1A3
   prot_pool -> prot_Q6C1A3  (cytoplasm)
   Genes: YALI0F17996g

165. usage_prot_Q6C1A9
   prot_pool -> prot_Q6C1A9  (cytoplasm)
   Genes: YALI0F17820g

166. usage_prot_Q6C1B7
   prot_pool -> prot_Q6C1B7  (cytoplasm)
   Genes: YALI0F17644g

167. usage_prot_Q6C1E0
   prot_pool -> prot_Q6C1E0  (cytoplasm)
   Genes: YALI0F17138g

168. usage_prot_Q6C1F0
   prot_pool -> prot_Q6C1F0  (cytoplasm)
   Genes: YALI0F16896g

169. usage_prot_Q6C1F3
   prot_pool -> prot_Q6C1F3  (cytoplasm)
   Genes: YALI0F16819g

170. usage_prot_Q6C1F6
   prot_pool -> prot_Q6C1F6  (cytoplasm)
   Genes: YALI0F16709g

171. usage_prot_Q6C1G6
   prot_pool -> prot_Q6C1G6  (cytoplasm)
   Genes: YALI0F16423g

172. usage_prot_Q6C1H2
   prot_pool -> prot_Q6C1H2  (cytoplasm)
   Genes: YALI0F16291g

173. usage_prot_Q6C1H3
   prot_pool -> prot_Q6C1H3  (cytoplasm)
   Genes: YALI0F16225g

174. usage_prot_Q6C1H5
   prot_pool -> prot_Q6C1H5  (cytoplasm)
   Genes: YALI0F16181g

175. usage_prot_Q6C1I4
   prot_pool -> prot_Q6C1I4  (cytoplasm)
   Genes: YALI0F15983g

176. usage_prot_Q6C1K0
   prot_pool -> prot_Q6C1K0  (cytoplasm)
   Genes: YALI0F15631g

177. usage_prot_Q6C1K2
   prot_pool -> prot_Q6C1K2  (cytoplasm)
   Genes: YALI0F15587g

178. usage_prot_Q6C1K5
   prot_pool -> prot_Q6C1K5  (cytoplasm)
   Genes: YALI0F15433g

179. usage_prot_Q6C1K9
   prot_pool -> prot_Q6C1K9  (cytoplasm)
   Genes: YALI0F15345g

180. usage_prot_Q6C1N6
   prot_pool -> prot_Q6C1N6  (cytoplasm)
   Genes: YALI0F14729g

181. usage_prot_Q6C1Q9
   prot_pool -> prot_Q6C1Q9  (cytoplasm)
   Genes: YALI0F14223g

182. usage_prot_Q6C1R8
   prot_pool -> prot_Q6C1R8  (cytoplasm)
   Genes: YALI0F14025g

183. usage_prot_Q6C1S0
   prot_pool -> prot_Q6C1S0  (cytoplasm)
   Genes: YALI0F13981g

184. usage_prot_Q6C1S2
   prot_pool -> prot_Q6C1S2  (cytoplasm)
   Genes: YALI0F13937g

185. usage_prot_Q6C1S6
   prot_pool -> prot_Q6C1S6  (cytoplasm)
   Genes: YALI0F13739g

186. usage_prot_Q6C1T4
   prot_pool -> prot_Q6C1T4  (cytoplasm)
   Genes: YALI0F13541g

187. usage_prot_Q6C1T8
   prot_pool -> prot_Q6C1T8  (cytoplasm)
   Genes: YALI0F13453g

188. usage_prot_Q6C1V3
   prot_pool -> prot_Q6C1V3  (cytoplasm)
   Genes: YALI0F13145g

189. usage_prot_Q6C1W2
   prot_pool -> prot_Q6C1W2  (cytoplasm)
   Genes: YALI0F12925g

190. usage_prot_Q6C1X0
   prot_pool -> prot_Q6C1X0  (cytoplasm)
   Genes: YALI0F12749g

191. usage_prot_Q6C1X5
   prot_pool -> prot_Q6C1X5  (cytoplasm)
   Genes: YALI0F12639g

192. usage_prot_Q6C1Z1
   prot_pool -> prot_Q6C1Z1  (cytoplasm)
   Genes: YALI0F12199g

193. usage_prot_Q6C1Z2
   prot_pool -> prot_Q6C1Z2  (cytoplasm)
   Genes: YALI0F12177g

194. usage_prot_Q6C1Z6
   prot_pool -> prot_Q6C1Z6  (cytoplasm)
   Genes: YALI0F12089g

195. usage_prot_Q6C203
   prot_pool -> prot_Q6C203  (cytoplasm)
   Genes: YALI0F11935g

196. usage_prot_Q6C211
   prot_pool -> prot_Q6C211  (cytoplasm)
   Genes: YALI0F11759g

197. usage_prot_Q6C216
   prot_pool -> prot_Q6C216  (cytoplasm)
   Genes: YALI0F11649g

198. usage_prot_Q6C219
   prot_pool -> prot_Q6C219  (cytoplasm)
   Genes: YALI0F11583g

199. usage_prot_Q6C231
   prot_pool -> prot_Q6C231  (cytoplasm)
   Genes: YALI0F11297g

200. usage_prot_Q6C234
   prot_pool -> prot_Q6C234  (cytoplasm)
   Genes: YALI0F11231g

201. usage_prot_Q6C246
   prot_pool -> prot_Q6C246  (cytoplasm)
   Genes: YALI0F10923g

202. usage_prot_Q6C282
   prot_pool -> prot_Q6C282  (cytoplasm)
   Genes: YALI0F10010g

203. PC phospholipase A2, lipid particle (3316g)
   H2O [lipid particle] + phosphatidylcholine [lipid particle] + 0.947732 prot_Q6C282 [cytoplasm] -> H+_p+1 [lipid particle] + fatty acid [lipid particle] + 1-acylglycerophosphocholine [lipid particle]
   Genes: YALI0F10010g

204. PE phospholipase A2, lipid particle (3324g)
   H2O [lipid particle] + phosphatidylethanolamine [lipid particle] + 13.0658 prot_Q6C282 [cytoplasm] -> H+_p+1 [lipid particle] + fatty acid [lipid particle] + 1-acylglycerophosphoethanolamine [lipid particle]
   Genes: YALI0F10010g

205. lysoPE acyltransferase, lipid particle (3312g)
   1-acylglycerophosphoethanolamine [lipid particle] + acyl-CoA [lipid particle] + 0.00166605 prot_Q6C8W4 [cytoplasm] -> phosphatidylethanolamine [lipid particle] + coenzyme A [lipid particle]
   Genes: YALI0D16379g

206. biomass_C
   0.035251 ergosterol [cytoplasm] + 0.172773 L-valine [cytoplasm] + 0.943397 (1-3)-beta-D-glucan [cytoplasm] + 0.567939 L-alanine [cytoplasm] + 0.243866 L-glutamine [cytoplasm] + 0.235849 mannan [cytoplasm] + 23.09 ATP [cytoplasm] + 0.059363 UMP [cytoplasm] + 3.5e-05 phosphatidyl-L-serine [endoplasmic reticulum membrane] + 0.000234 triglyceride [lipid particle] + 7.5e-05 1-phosphatidyl-1D-myo-inositol [endoplasmic reticulum membrane] + 0.000237 phosphatidylethanolamine [lipid particle] + 0.000346 phosphatidylcholine [lipid particle] + 5.8e-05 phosphatidate [lipid particle] + 0.186531 L-aspartate [cytoplasm] + 0.509943 L-glycine [cytoplasm] + 0.00686 trehalose [cytoplasm] + 0.125563 L-arginine [cytoplasm] + 0.186498 L-asparagine [cytoplasm] + 23.09 H2O [cytoplasm] + 0.003029 zymosterol [cytoplasm] + 0.868358 chitin_H2O(C8H13NO5)n [cytoplasm] + 0.284699 L-serine [cytoplasm] + 0.003632 L-cysteine [cytoplasm] + 0.010436 dCMP [cytoplasm] + 0.009226 dGMP [cytoplasm] + 0.243904 L-glutamate [cytoplasm] + 0.010353 dTMP [cytoplasm] + 0.053881 L-histidine [cytoplasm] + 0.044232 L-methionine [cytoplasm] + 0.090566 L-isoleucine [cytoplasm] + 0.206372 L-proline [cytoplasm] + 0.210543 L-threonine [cytoplasm] + 0.002154 L-tryptophan [cytoplasm] + 0.19455 L-leucine [cytoplasm] + 0.275005 L-lysine [cytoplasm] + 0.082571 L-phenylalanine [cytoplasm] + 0.055401 AMP [cytoplasm] + 0.01007 dAMP [cytoplasm] + 0.050871 GMP [cytoplasm] + 0.05721 CMP [cytoplasm] + 0.02 sulphate [cytoplasm] + 0.041282 L-tyrosine [cytoplasm] -> 23.09 H+_p+1 [cytoplasm] + biomass [cytoplasm] + 23.09 ADP [cytoplasm] + 23.09 phosphate [cytoplasm]

207. newBiom
   0.00069 ergosterol [cytoplasm] + 0.26216 L-valine [cytoplasm] + 1.12434 (1-3)-beta-D-glucan [cytoplasm] + 0.45457 L-alanine [cytoplasm] + 0.10443 L-glutamine [cytoplasm] + 0.80045 mannan [cytoplasm] + 17.05 ATP [cytoplasm] + 0.05953 UMP [cytoplasm] + 0.0019 phosphatidyl-L-serine [endoplasmic reticulum membrane] + 0.059 triglyceride [lipid particle] + 0.004777 1-phosphatidyl-1D-myo-inositol [endoplasmic reticulum membrane] + 0.0038 phosphatidylethanolamine [lipid particle] + 0.0057 phosphatidylcholine [lipid particle] + 0.000943 phosphatidate [lipid particle] + 0.29476 L-aspartate [cytoplasm] + 0.28772 L-glycine [cytoplasm] + 0.02814 trehalose [cytoplasm] + 0.15922 L-arginine [cytoplasm] + 0.10076 L-asparagine [cytoplasm] + 17.05 H2O [cytoplasm] + 0.00149 zymosterol [cytoplasm] + 0.18369 L-serine [cytoplasm] + 0.00654 L-cysteine [cytoplasm] + 0.00238 dCMP [cytoplasm] + 0.00238 dGMP [cytoplasm] + 0.29902 L-glutamate [cytoplasm] + 0.00357 dTMP [cytoplasm] + 0.51372 glycogen [cytoplasm] + 0.06569 L-histidine [cytoplasm] + 0.05023 L-methionine [cytoplasm] + 0.19092 L-isoleucine [cytoplasm] + 0.16318 L-proline [cytoplasm] + 0.18964 L-threonine [cytoplasm] + 0.02814 L-tryptophan [cytoplasm] + 0.29367 L-leucine [cytoplasm] + 0.28356 L-lysine [cytoplasm] + 0.13267 L-phenylalanine [cytoplasm] + 0.04558 AMP [cytoplasm] + 0.00357 dAMP [cytoplasm] + 0.04558 GMP [cytoplasm] + 0.04429 CMP [cytoplasm] + 0.01982 sulphate [cytoplasm] + 0.10106 L-tyrosine [cytoplasm] + 1.27213 prot_Q6CCJ7 [cytoplasm] -> 17.05 H+_p+1 [cytoplasm] + biomass [cytoplasm] + 17.05 ADP [cytoplasm] + 17.05 phosphate [cytoplasm]
   Genes: YALI0C08811g

208. 1-acyl-sn-gylcerol-3-phosphate acyltransferase (9u_EXP_2)
   acyl-CoA [lipid particle] + 1-acyl-sn-glycerol 3-phosphate [lipid particle] + 0.00161707 prot_Q6C282 [cytoplasm] -> phosphatidate [lipid particle] + coenzyme A [lipid particle]
   Genes: YALI0F10010g

209. usage_prot_Q6C284
   prot_pool -> prot_Q6C284  (cytoplasm)
   Genes: YALI0F09966g

210. usage_prot_Q6C296
   prot_pool -> prot_Q6C296  (cytoplasm)
   Genes: YALI0F09625g

211. usage_prot_Q6C297
   prot_pool -> prot_Q6C297  (cytoplasm)
   Genes: YALI0F09603g

212. usage_prot_Q6C299
   prot_pool -> prot_Q6C299  (cytoplasm)
   Genes: YALI0F09559g

213. usage_prot_Q6C2A4
   prot_pool -> prot_Q6C2A4  (cytoplasm)
   Genes: YALI0F09449g

214. usage_prot_Q6C2A7
   prot_pool -> prot_Q6C2A7  (cytoplasm)
   Genes: YALI0F09405g

215. usage_prot_Q6C2B0
   prot_pool -> prot_Q6C2B0  (cytoplasm)
   Genes: YALI0F09339g

216. UMP kinase (1073)
   UMP [nucleus] + ATP [nucleus] + 0.0304595 prot_Q6C2B0 [cytoplasm] -> UDP [nucleus] + ADP [nucleus]
   Genes: YALI0F09339g

217. UMP kinase (reversible) (1073_REV)
   UDP [nucleus] + ADP [nucleus] + 3.7102 prot_Q6C2B0 [cytoplasm] -> UMP [nucleus] + ATP [nucleus]
   Genes: YALI0F09339g

218. uridylate kinase (dUMP) (1080)
   dUMP [nucleus] + ATP [nucleus] + 1.13961 prot_Q6C2B0 [cytoplasm] -> dUDP [nucleus] + ADP [nucleus]
   Genes: YALI0F09339g

219. uridylate kinase (dUMP) (reversible) (1080_REV)
   dUDP [nucleus] + ADP [nucleus] + 3.98176 prot_Q6C2B0 [cytoplasm] -> dUMP [nucleus] + ATP [nucleus]
   Genes: YALI0F09339g

220. usage_prot_Q6C2B3
   prot_pool -> prot_Q6C2B3  (cytoplasm)
   Genes: YALI0F09273g

221. usage_prot_Q6C2B4
   prot_pool -> prot_Q6C2B4  (cytoplasm)
   Genes: YALI0F09251g

222. usage_prot_Q6C2B5
   prot_pool -> prot_Q6C2B5  (cytoplasm)
   Genes: YALI0F09229g

223. usage_prot_Q6C2C1
   prot_pool -> prot_Q6C2C1  (cytoplasm)
   Genes: YALI0F09097g

224. usage_prot_Q6C2D8
   prot_pool -> prot_Q6C2D8  (cytoplasm)
   Genes: YALI0F08723g

225. usage_prot_Q6C2D9
   prot_pool -> prot_Q6C2D9  (cytoplasm)
   Genes: YALI0F08701g

226. usage_prot_Q6C2E3
   prot_pool -> prot_Q6C2E3  (cytoplasm)
   Genes: YALI0F08613g

227. usage_prot_Q6C2F2
   prot_pool -> prot_Q6C2F2  (cytoplasm)
   Genes: YALI0F08415g

228. usage_prot_Q6C2F8
   prot_pool -> prot_Q6C2F8  (cytoplasm)
   Genes: YALI0F08283g

229. NAD diphosphatase (764)
   NAD [peroxisome] + H2O [peroxisome] + 2.01417 prot_Q6C2F8 [cytoplasm] -> 2 H+_p+1 [peroxisome] + AMP [peroxisome] + NMN [peroxisome]
   Genes: YALI0F08283g

230. usage_prot_Q6C2F9
   prot_pool -> prot_Q6C2F9  (cytoplasm)
   Genes: YALI0F08217g

231. usage_prot_Q6C2G0
   prot_pool -> prot_Q6C2G0  (cytoplasm)
   Genes: YALI0F08195g

232. usage_prot_Q6C2G3
   prot_pool -> prot_Q6C2G3  (cytoplasm)
   Genes: YALI0F08129g

233. usage_prot_Q6C2G6
   prot_pool -> prot_Q6C2G6  (cytoplasm)
   Genes: YALI0F08063g

234. usage_prot_Q6C2H6
   prot_pool -> prot_Q6C2H6  (cytoplasm)
   Genes: YALI0F07821g

235. usage_prot_Q6C2I1
   prot_pool -> prot_Q6C2I1  (cytoplasm)
   Genes: YALI0F07711g

236. usage_prot_Q6C2K7
   prot_pool -> prot_Q6C2K7  (cytoplasm)
   Genes: YALI0F07062g

237. usage_prot_Q6C2K9
   prot_pool -> prot_Q6C2K9  (cytoplasm)
   Genes: YALI0F07018g

238. usage_prot_Q6C2L0
   prot_pool -> prot_Q6C2L0  (cytoplasm)
   Genes: YALI0F06974g

239. usage_prot_Q6C2L4
   prot_pool -> prot_Q6C2L4  (cytoplasm)
   Genes: YALI0F06842g

240. usage_prot_Q6C2L5
   prot_pool -> prot_Q6C2L5  (cytoplasm)
   Genes: YALI0F06820g

241. usage_prot_Q6C2L7
   prot_pool -> prot_Q6C2L7  (cytoplasm)
   Genes: YALI0F06776g

242. usage_prot_Q6C2M0
   prot_pool -> prot_Q6C2M0  (cytoplasm)
   Genes: YALI0F06710g

243. usage_prot_Q6C2M6
   prot_pool -> prot_Q6C2M6  (cytoplasm)
   Genes: YALI0F06578g

244. usage_prot_Q6C2N1
   prot_pool -> prot_Q6C2N1  (cytoplasm)
   Genes: YALI0F06468g

245. usage_prot_Q6C2N3
   prot_pool -> prot_Q6C2N3  (cytoplasm)
   Genes: YALI0F06424g

246. usage_prot_Q6C2Q4
   prot_pool -> prot_Q6C2Q4  (cytoplasm)
   Genes: YALI0F05984g

247. usage_prot_Q6C2Q5
   prot_pool -> prot_Q6C2Q5  (cytoplasm)
   Genes: YALI0F05962g

248. usage_prot_Q6C2Q9
   prot_pool -> prot_Q6C2Q9  (cytoplasm)
   Genes: YALI0F05874g

249. usage_prot_Q6C2S1
   prot_pool -> prot_Q6C2S1  (cytoplasm)
   Genes: YALI0F05632g

250. usage_prot_Q6C2S2
   prot_pool -> prot_Q6C2S2  (cytoplasm)
   Genes: YALI0F05610g

251. usage_prot_Q6C2S7
   prot_pool -> prot_Q6C2S7  (cytoplasm)
   Genes: YALI0F05500g

252. usage_prot_Q6C2T9
   prot_pool -> prot_Q6C2T9  (cytoplasm)
   Genes: YALI0F05214g

253. usage_prot_Q6C2U0
   prot_pool -> prot_Q6C2U0  (cytoplasm)
   Genes: YALI0F05192g

254. usage_prot_Q6C2U7
   prot_pool -> prot_Q6C2U7  (cytoplasm)
   Genes: YALI0F05038g

255. usage_prot_Q6C2V6
   prot_pool -> prot_Q6C2V6  (cytoplasm)
   Genes: YALI0F04774g

256. usage_prot_Q6C2W9
   prot_pool -> prot_Q6C2W9  (cytoplasm)
   Genes: YALI0F04444g

257. usage_prot_Q6C2X2
   prot_pool -> prot_Q6C2X2  (cytoplasm)
   Genes: YALI0F04378g

258. usage_prot_Q6C2Y0
   prot_pool -> prot_Q6C2Y0  (cytoplasm)
   Genes: YALI0F04169g

259. usage_prot_Q6C2Y3
   prot_pool -> prot_Q6C2Y3  (cytoplasm)
   Genes: YALI0F04103g

260. usage_prot_Q6C2Y4
   prot_pool -> prot_Q6C2Y4  (cytoplasm)
   Genes: YALI0F04095g

261. usage_prot_Q6C2Y8
   prot_pool -> prot_Q6C2Y8  (cytoplasm)
   Genes: YALI0F04015g

262. usage_prot_Q6C2Z8
   prot_pool -> prot_Q6C2Z8  (cytoplasm)
   Genes: YALI0F03795g

263. usage_prot_Q6C300
   prot_pool -> prot_Q6C300  (cytoplasm)
   Genes: YALI0F03751g

264. usage_prot_Q6C307
   prot_pool -> prot_Q6C307  (cytoplasm)
   Genes: YALI0F03597g

265. usage_prot_Q6C309
   prot_pool -> prot_Q6C309  (cytoplasm)
   Genes: YALI0F03567g

266. usage_prot_Q6C325
   prot_pool -> prot_Q6C325  (cytoplasm)
   Genes: YALI0F03201g

267. usage_prot_Q6C326
   prot_pool -> prot_Q6C326  (cytoplasm)
   Genes: YALI0F03179g

268. usage_prot_Q6C335
   prot_pool -> prot_Q6C335  (cytoplasm)
   Genes: YALI0F02959g

269. usage_prot_Q6C336
   prot_pool -> prot_Q6C336  (cytoplasm)
   Genes: YALI0F02937g

270. usage_prot_Q6C338
   prot_pool -> prot_Q6C338  (cytoplasm)
   Genes: YALI0F02893g

271. usage_prot_Q6C340
   prot_pool -> prot_Q6C340  (cytoplasm)
   Genes: YALI0F02849g

272. usage_prot_Q6C350
   prot_pool -> prot_Q6C350  (cytoplasm)
   Genes: YALI0F02629g

273. usage_prot_Q6C354
   prot_pool -> prot_Q6C354  (cytoplasm)
   Genes: YALI0F02497g

274. usage_prot_Q6C363
   prot_pool -> prot_Q6C363  (cytoplasm)
   Genes: YALI0F02299g

275. usage_prot_Q6C387
   prot_pool -> prot_Q6C387  (cytoplasm)
   Genes: YALI0F01771g

276. usage_prot_Q6C391
   prot_pool -> prot_Q6C391  (cytoplasm)
   Genes: YALI0F01672g

277. usage_prot_Q6C399
   prot_pool -> prot_Q6C399  (cytoplasm)
   Genes: YALI0F01496g

278. usage_prot_Q6C3A6
   prot_pool -> prot_Q6C3A6  (cytoplasm)
   Genes: YALI0F01254g

279. usage_prot_Q6C3A8
   prot_pool -> prot_Q6C3A8  (cytoplasm)
   Genes: YALI0F01210g

280. usage_prot_Q6C3B4
   prot_pool -> prot_Q6C3B4  (cytoplasm)
   Genes: YALI0F01078g

281. usage_prot_Q6C3E0
   prot_pool -> prot_Q6C3E0  (cytoplasm)
   Genes: YALI0F00506g

282. usage_prot_Q6C3E1
   prot_pool -> prot_Q6C3E1  (cytoplasm)
   Genes: YALI0F00484g

283. usage_prot_Q6C3E2
   prot_pool -> prot_Q6C3E2  (cytoplasm)
   Genes: YALI0F00462g

284. usage_prot_Q6C3E5
   prot_pool -> prot_Q6C3E5  (cytoplasm)
   Genes: YALI0F00396g

285. usage_prot_Q6C3G2
   prot_pool -> prot_Q6C3G2  (cytoplasm)
   Genes: YALI0E35156g

286. usage_prot_Q6C3H5
   prot_pool -> prot_Q6C3H5  (cytoplasm)
   Genes: YALI0E34793g

287. usage_prot_Q6C3H7
   prot_pool -> prot_Q6C3H7  (cytoplasm)
   Genes: YALI0E34749g

288. usage_prot_Q6C3I0
   prot_pool -> prot_Q6C3I0  (cytoplasm)
   Genes: YALI0E34672g

289. usage_prot_Q6C3J7
   prot_pool -> prot_Q6C3J7  (cytoplasm)
   Genes: YALI0E34265g

290. usage_prot_Q6C3K1
   prot_pool -> prot_Q6C3K1  (cytoplasm)
   Genes: YALI0E34155g

291. usage_prot_Q6C3K2
   prot_pool -> prot_Q6C3K2  (cytoplasm)
   Genes: YALI0E34133g

292. usage_prot_Q6C3K7
   prot_pool -> prot_Q6C3K7  (cytoplasm)
   Genes: YALI0E34037g

293. usage_prot_Q6C3L0
   prot_pool -> prot_Q6C3L0  (cytoplasm)
   Genes: YALI0E33957g

294. usage_prot_Q6C3L7
   prot_pool -> prot_Q6C3L7  (cytoplasm)
   Genes: YALI0E33774g

295. usage_prot_Q6C3M8
   prot_pool -> prot_Q6C3M8  (cytoplasm)
   Genes: YALI0E33517g

296. usage_prot_Q6C3M9
   prot_pool -> prot_Q6C3M9  (cytoplasm)
   Genes: YALI0E33495g

297. usage_prot_Q6C3P7
   prot_pool -> prot_Q6C3P7  (cytoplasm)
   Genes: YALI0E33143g

298. usage_prot_Q6C3P9
   prot_pool -> prot_Q6C3P9  (cytoplasm)
   Genes: YALI0E33099g

299. usage_prot_Q6C3Q2
   prot_pool -> prot_Q6C3Q2  (cytoplasm)
   Genes: YALI0E33033g

300. usage_prot_Q6C3R1
   prot_pool -> prot_Q6C3R1  (cytoplasm)
   Genes: YALI0E32791g

301. usage_prot_Q6C3R2
   prot_pool -> prot_Q6C3R2  (cytoplasm)
   Genes: YALI0E32769g

302. usage_prot_Q6C3S3
   prot_pool -> prot_Q6C3S3  (cytoplasm)
   Genes: YALI0E32527g

303. usage_prot_Q6C3T1
   prot_pool -> prot_Q6C3T1  (cytoplasm)
   Genes: YALI0E32351g

304. usage_prot_Q6C3U4
   prot_pool -> prot_Q6C3U4  (cytoplasm)
   Genes: YALI0E32065g

305. usage_prot_Q6C3U6
   prot_pool -> prot_Q6C3U6  (cytoplasm)
   Genes: YALI0E32035g

306. usage_prot_Q6C3X3
   prot_pool -> prot_Q6C3X3  (cytoplasm)
   Genes: YALI0E31515g

307. usage_prot_Q6C3X5
   prot_pool -> prot_Q6C3X5  (cytoplasm)
   Genes: YALI0E31471g

308. usage_prot_Q6C3Z3
   prot_pool -> prot_Q6C3Z3  (cytoplasm)
   Genes: YALI0E31086g

309. usage_prot_Q6C3Z4
   prot_pool -> prot_Q6C3Z4  (cytoplasm)
   Genes: YALI0E31064g

310. usage_prot_Q6C3Z7
   prot_pool -> prot_Q6C3Z7  (cytoplasm)
   Genes: YALI0E31009g

311. usage_prot_Q6C3Z9
   prot_pool -> prot_Q6C3Z9  (cytoplasm)
   Genes: YALI0E30965g

312. succinyl-CoA:acetate CoA transferase (4039)
   succinyl-CoA [mitochondrion] + acetate [mitochondrion] + 7.06877 prot_Q6C3Z9 [cytoplasm] -> acetyl-CoA [mitochondrion] + succinate [mitochondrion]
   Genes: YALI0E30965g

313. succinyl-CoA:acetate CoA transferase (reversible) (4039_REV)
   acetyl-CoA [mitochondrion] + succinate [mitochondrion] + 2.22111 prot_Q6C3Z9 [cytoplasm] -> succinyl-CoA [mitochondrion] + acetate [mitochondrion]
   Genes: YALI0E30965g